One subsystem of AGORA2 Pseudomonas fluorescens Q8r1 96, a genome-scale metabolic model of Pseudomonas fluorescens Q8r1 96, version 2.01: 190 reactions and 106 genes.
Reactions are grouped by the subsystem they have in other AGORA2 strains.

- ATP + H2O → ADP + H+ + phosphate in the cytoplasm. Demand for ATP, Cytosolic, no gene assigned.
- → DNA replication in the cytoplasm. DNA replication, encoded by PFLQ8_RS28130 and PFLQ8_RS22755 and PFLQ8_RS19540 and unknown genes and PFLQ8_RS06740 and PFLQ8_RS02555 and PFLQ8_RS20350 and PFLQ8_RS25460 and PFLQ8_RS26010 and PFLQ8_RS28120 and PFLQ8_RS00345 and PFLQ8_RS08330 and PFLQ8_RS19500 and PFLQ8_RS28135 and PFLQ8_RS19315 and PFLQ8_RS25475 and (PFLQ8_RS19530 or PFLQ8_RS01950) and PFLQ8_RS06735 and PFLQ8_RS03635 and unknown genes and PFLQ8_RS03080.
- → Protein biosynthesis in the cytoplasm. Protein biosynthesis, encoded by PFLQ8_RS04115 and PFLQ8_RS02930 and PFLQ8_RS03020 and PFLQ8_RS28090 and PFLQ8_RS02885 and PFLQ8_RS04070 and PFLQ8_RS02990 and PFLQ8_RS04100 and unknown gene and PFLQ8_RS03645 and PFLQ8_RS02955 and PFLQ8_RS02925 and PFLQ8_RS22830 and PFLQ8_RS23385 and PFLQ8_RS28085 and PFLQ8_RS25295 and (PFLQ8_RS05695 or PFLQ8_RS12405) and PFLQ8_RS02950 and PFLQ8_RS02795 and PFLQ8_RS09215 and PFLQ8_RS02935 and PFLQ8_RS02945 and PFLQ8_RS00705 and PFLQ8_RS03055 and PFLQ8_RS30085 and PFLQ8_RS02970 and PFLQ8_RS03040 and PFLQ8_RS02880 and PFLQ8_RS05295 and PFLQ8_RS09905 and PFLQ8_RS03005 and PFLQ8_RS02995 and PFLQ8_RS10655 and PFLQ8_RS02940 and PFLQ8_RS23190 and PFLQ8_RS29980 and PFLQ8_RS03025 and PFLQ8_RS24155 and PFLQ8_RS23205 and PFLQ8_RS02560 and PFLQ8_RS02910 and PFLQ8_RS03015 and PFLQ8_RS23920 and PFLQ8_RS09795 and PFLQ8_RS03045 and PFLQ8_RS06960 and PFLQ8_RS09900 and PFLQ8_RS09890 and PFLQ8_RS02975 and PFLQ8_RS06275 and PFLQ8_RS05265 and PFLQ8_RS04075 and PFLQ8_RS29815 and PFLQ8_RS26015 and PFLQ8_RS02960 and PFLQ8_RS26005 and PFLQ8_RS23040 and PFLQ8_RS02905 and PFLQ8_RS25310 and PFLQ8_RS03000 and PFLQ8_RS03035 and PFLQ8_RS09910 and PFLQ8_RS22745 and PFLQ8_RS23910 and PFLQ8_RS06605 and PFLQ8_RS09915 and unknown gene and PFLQ8_RS02985 and PFLQ8_RS02890 and PFLQ8_RS23915 and PFLQ8_RS02980 and PFLQ8_RS00710 and PFLQ8_RS25305 and PFLQ8_RS27750 and PFLQ8_RS02965 and PFLQ8_RS05290 and PFLQ8_RS03010.
- → RNA transcription in the cytoplasm. RNA transcription, encoded by PFLQ8_RS20445 and unknown gene and PFLQ8_RS00005 and PFLQ8_RS23195 and PFLQ8_RS24175 and unknown gene and PFLQ8_RS05735 and PFLQ8_RS02550 and PFLQ8_RS03050 and PFLQ8_RS02585 and PFLQ8_RS02900 and PFLQ8_RS02895 and unknown gene.
Boundary reactions, cytoplasm, leaves the system: 4-Hydroxy-benzyl alcohol; 5-deoxyribose; 5-Methylthio-D-ribose; S-Adenosyl-4-methylthio-2-oxobutanoate; Sodium; Biotin; 5-Deoxyadenosine; [ThiS protein].
Boundary reactions, extracellular, both ways: 1,5-Diaminopentane; 4-Aminobutanoate; 4-Amino-5-hydroxymethyl-2-methylpyrimidine; 5-Aminosalicylic Acid (Mesalamine); 5-Fluorouracil; Malonate; L-cysteate(1-); 4-Aminobenzoyl-Beta-Alanine; Acetate; N-Acetyl-5-Aminosalicylic Acid; Acetoacetate; N-acetyl-D-glucosamine; N-Acetylisoniazid; Adenine; Adenosylcobalamin; 2-Oxoglutarate; D-alanine; L-alanine; L-alanyl-L-aspartate; L-alanyl-L-glutamine; L-alanyl-L-glutamate; L-alanylglycine; L-alanyl-L-histidine; L-alanyl-L-leucine; L-alanyl-L-threonine; L-arabinose; Arbutin; L-arginine; L-asparagine; arsenite; arsenate; L-aspartate; (R)-3-hydroxybutyrate; Butyrate; butanesulfonate; benzoate; Benzamide; Balsalazide; calcium(2+); Cob(I)alamin; Cob(II)alamin; Cadmium; L-cysteinylglycine; Choline; Citrate; Chloride; Carbon dioxide; Co2+; cytosine; Cu2+; 5,6-Dihydro-5-fluorouracil; 2,3-dihydroxicinnamic acid; 1,4-Dihydroxy-2-naphthoyl-CoA; 2-deoxy-D-ribose; Ethanolamine; ethanesulfonate; 5-Fluorocytosine; Fe2+; Fe3+; D-Fructose; Fumarate; D-Galactose; D-Galactarate; D-Galactonate; galactitol; D-Galacturonate; D-Glucosamine; D-glucose; D-gluconate; D-glucarate(2-); D-glucuronate; L-glutamate; Glycine; Glycyl-L-asparagine; Glycyl-L-aspartate; glycine betaine; Glycerol; Glycerol 3-phosphate; Gly-Cys; Glycyl-L-glutamine; Glycyl-L-glutamate; Glycylleucine; Glycyl-L-methionine; Glycylphenylalanine; Glycylproline; Glycyl-L-tyrosine; proton; Water; Hexadecanoate (n-C16:0); hexanesulfonate; Hg2+; L-histidine; Hypoxanthine; L-isoleucine; Indole; Isethionic acid; Isoniazid; potassium; D-lactate; L-lactate; L-leucine; L-lysine; L-malate; Maltose; Maltohexaose; maltotriose; D-Mannose; methanol; D-Methionine; L-methionine; L-methionyl-L-alanine; L-methionine-R-sulfoxide; L-Methionine Sulfoxide; magnesium; Mn2+; D-Mannitol; 3-(n-Morpholino)Propanesulfonic Acid; Menaquinone 8; methanesulfonate; Nitrogen; Nitrous oxide; Sodium; Nicotinate; Neoprontosil; Ammonium; NMN; Nitric oxide; Nitrite; Nitrate; O2; octadecanoate (n-C18:0); Olsalazine; Ornithine; oxalate(2-); Lead; L-phenylalanine; Protoheme; hydrogenphosphate; Pimelate; (R)-Pantothenate; Propionate; Diphosphate; L-proline; Prontosil; Putrescine; Pyruvate; D-ribose; Riboflavin; Salicin; Sulfanilamide.
Boundary reactions, extracellular, both ways: D-glucitol; D-serine; L-serine; Siroheme; sulfate; Spermidine; Sulfasalazine; Succinate; Sucrose; sulfoacetate; Sulfapyridine; 1,2,4-Triaminobenzene; Taurine; Thiamin; Trehalose; L-tryptophan; thiosulfate(2-); tetradecanoate (n-C14:0); L-tyrosine; uracil; Urea; L-valine; aldehydo-D-xylose; Zinc.
Boundary reactions, cytoplasm, both ways: Produced biomass; Peptidoglycan polymer (n-1 subunits); Sulfur; Thiocarboxy-[ThiS protein].

Subsystem: Exchange/demand reaction